Alternate Carbon Metabolism in Propionibacterium acnes KPA171202
Subsystem of EMBL GEMs Propionibacterium acnes KPA171202, a genome-scale metabolic model of Propionibacterium acnes KPA171202. It holds 87 reactions and 65 genes.
The model file names no subsystems; reactions are grouped by the subsystem or pathway that their identifiers have in BiGG, VMH, KEGG or MetaCyc, so a group may be only a fragment of its pathway.

- (S)-Propane-1,2-diol [extracellular space] <=> (S)-Propane-1,2-diol [cytosol]. S-Propane-1,2-diol facilitated transport, no gene assigned.
- H+ + NADH + 2-Dehydro-D-gluconate => D-Gluconate + NAD+ in the cytosol. 2-dehydro-D-gluconate reductase (NADH), encoded by WP_002513106.1.
- H+ + NADPH + 2-Dehydro-D-gluconate => D-Gluconate + NADP+ in the cytosol. 2-dehydro-D-gluconate reductase (NADPH) (EC 1.1.1.215), encoded by WP_002513106.1.
- D-Ribulose 5-phosphate <=> D-Arabinose 5-phosphate in the cytosol. Arabinose-5-phosphate isomerase (EC 5.3.1.13), no gene assigned.
- Arbutin 6-phosphate + H2O => D-Glucose 6-phosphate + Hydroquinone in the cytosol. Arbutin 6-phosphate glucohydrolase (EC 3.2.1.86), encoded by WP_002515923.1.
- D-Glucose 1-phosphate <=> D-Glucose 6-phosphate in the cytosol. Phosphoglucomutase (EC 5.4.2.5), encoded by WP_002514990.1 or WP_002515771.1 or WP_002525541.1.
- D-Glucose 6-phosphate + UDPglucose => H+ + Alpha,alpha'-Trehalose 6-phosphate + UDP in the cytosol. Alpha,alpha-trehalose-phosphate synthase (UDP-forming) (EC 2.4.1.15), encoded by WP_002531421.1.
- H2O + Alpha,alpha'-Trehalose 6-phosphate => Phosphate + Trehalose in the cytosol. Trehalose-phosphatase (EC 3.1.3.12), encoded by WP_002531391.1 and WP_002531420.1.
- Trehalose <=> Maltose in the cytosol. Maltose trehalose isomerase (EC 5.4.99.16), encoded by WP_002526306.1 or WP_002531388.1.
- Maltose + Maltotriose => D-Glucose + Maltotetraose in the cytosol. Amylomaltase (maltotriose) (EC 2.4.1.25), encoded by WP_002514682.1.
- D-Glucose <=> D-Fructose in the cytosol. Xylose isomerase (EC 5.3.1.5), no gene assigned.
- Maltose + Maltotetraose => D-Glucose + Maltopentaose in the cytosol. Amylomaltase (maltotetraose) (EC 2.4.1.25), encoded by WP_002514682.1.
- Maltose + Maltopentaose => D-Glucose + Maltohexaose in the cytosol. Amylomaltase (maltopentaose) (EC 2.4.1.25), encoded by WP_002514682.1.
- Maltose + Maltohexaose => D-Glucose + Maltoheptaose in the cytosol. Amylomaltase (maltohexaose) (EC 2.4.1.25), encoded by WP_002514682.1.
- H2O + Maltoheptaose => D-Glucose + Maltohexaose in the cytosol. Maltodextrin glucosidase (maltoheptaose) (EC 3.2.1.20), encoded by WP_002530878.1.
- H2O + Maltohexaose => D-Glucose + Maltopentaose in the cytosol. Maltodextrin glucosidase (maltohexaose) (EC 3.2.1.20), encoded by WP_002530878.1.
- H2O + Maltopentaose => D-Glucose + Maltotetraose in the cytosol. Maltodextrin glucosidase (maltopentaose) (EC 3.2.1.74), encoded by WP_002530878.1.
- H2O + Maltotetraose => D-Glucose + Maltotriose in the cytosol. Maltodextrin glucosidase (maltotetraose), encoded by WP_002530878.1 or WP_002530914.1.
- H2O + Maltotriose => D-Glucose + Maltose in the cytosol. Maltodextrin glucosidase (maltotriose) (EC 3.2.1.20), encoded by WP_002530878.1 or WP_002530914.1.
- Maltopentaose + Phosphate <=> D-Glucose 1-phosphate + Maltotetraose in the cytosol. Maltodextrin phosphorylase (maltopentaose) (EC 2.4.1.1), encoded by WP_002517298.1.
- Maltohexaose + Phosphate <=> D-Glucose 1-phosphate + Maltopentaose in the cytosol. Maltodextrin phosphorylase (maltohexaose) (EC 2.4.1.1), encoded by WP_002517298.1.
- Maltoheptaose + Phosphate <=> D-Glucose 1-phosphate + Maltohexaose in the cytosol. Maltodextrin phosphorylase (maltoheptaose) (EC 2.4.1.1), encoded by WP_002517298.1.
- N-acetylmuramate 6-phosphate + H2O => N-Acetyl-D-glucosamine 6-phosphate + D-Lactate in the cytosol. N-acetylmuramate 6-phosphate hydrolase (EC 4.2.1.126), encoded by WP_002513573.1.
- N-Acetyl-D-glucosamine 6-phosphate + H2O => Acetate + D-Glucosamine 6-phosphate in the cytosol. N-acetylglucosamine-6-phosphate deacetylase (EC 3.5.1.25), encoded by WP_011183683.1.
- D-Glucosamine 6-phosphate + H2O => D-Fructose 6-phosphate + Ammonium in the cytosol. Glucosamine-6-phosphate deaminase (EC 3.5.99.6), encoded by WP_002513215.1.
- D-Mannose 6-phosphate <=> D-Fructose 6-phosphate in the cytosol. Mannose-6-phosphate isomerase (EC 5.3.1.8), encoded by WP_002515893.1.
- N-Acetyl-D-mannosamine 6-phosphate <=> N-Acetyl-D-glucosamine 6-phosphate in the cytosol. N-acetylmannosamine 6-phosphate epimerase (EC 5.1.3.9), encoded by WP_002518076.1.
- N-Acetylneuraminate => N-Acetyl-D-mannosamine + Pyruvate in the cytosol. N-Acetylneuraminate lyase (EC 4.1.3.3), no gene assigned.
- N-Acetyl-D-mannosamine + ATP => N-Acetyl-D-mannosamine 6-phosphate + ADP + H+ in the cytosol. N-acetyl-D-mannosamine kinase (EC 2.7.1.60), no gene assigned.
- Methylisocitrate <=> Pyruvate + Succinate in the cytosol. Methylisocitrate lyase (EC 4.1.3.30), no gene assigned.
- Succinyl-CoA + 3-Methylbutanoic acid <=> Succinate + Isovaleryl-CoA in the cytosol. 3-oxoacid CoA-transferase (Succinyl-CoA: 3-methylbutanoate), encoded by WP_002518927.1.
- 4-Methyl-2-oxopentanoate + CoA + Ferredoxin (oxidized form 4:2) <=> CO2 + H+ + Isovaleryl-CoA + Ferredoxin (reduced form 4:2) in the cytosol. 4-methyl-2-oxopentaoate dehydrogenase (ferredoxin), no gene assigned.
- Propanoyl-CoA + Succinate => Propionate (n-C3:0) + Succinyl-CoA in the cytosol. Propanoyl-CoA: succinate CoA-transferase (EC 2.8.3.1), encoded by WP_002518927.1 or WP_002530698.1.
- ATP + CoA + Propionate (n-C3:0) => ADP + Phosphate + Propanoyl-CoA in the cytosol. Acetate-CoA ligase (ADP-forming) (EC 6.2.1.13), encoded by WP_002513813.1.
- H2O + Oxaloacetate + Propanoyl-CoA => 2-Methylcitrate + CoA + H+ in the cytosol. 2-methylcitrate synthase (EC 2.3.3.5), no gene assigned.
- 2-Methylcitrate => Cis-2-Methylaconitate + H2O in the cytosol. 2-methylcitrate dehydratase (EC 4.2.1.79), no gene assigned.
- Cis-2-Methylaconitate + H2O <=> Methylisocitrate in the cytosol. 2-methylisocitrate dehydratase (EC 4.2.1.99), encoded by WP_002517957.1.
- Succinyl-CoA => (R)-Methylmalonyl-CoA in the cytosol. Methylmalonyl-CoA mutase (EC 5.4.99.2), encoded by WP_002530678.1 or (WP_002515197.1 and WP_002523626.1).
- (R)-Methylmalonyl-CoA <=> (S)-Methylmalonyl-CoA in the cytosol. Methylmalonyl-CoA epimerase (EC 5.1.99.1), encoded by WP_002531393.1.
- H+ + (S)-Methylmalonyl-CoA => CO2 + Propanoyl-CoA in the cytosol. Methylmalonyl-CoA decarboxylase (EC 4.1.1.9), no gene assigned.
- D-Glyceraldehyde + H+ + NADH <=> Glycerol + NAD+ in the cytosol. Alcohol dehydrogenase (glycerol) (EC 1.1.1.72), encoded by WP_002516239.1.
- ATP + Glycerol => ADP + Glycerol 3-phosphate + H+ in the cytosol. Glycerol kinase (EC 2.7.1.30), encoded by WP_002515920.1.
- Glycerol 3-phosphate + H2O => Glycerol + Phosphate in the cytosol. Glycerol-3-phosphatase (EC 3.1.3.21), encoded by WP_002529814.1.
- Allantoate + 2 H+ + 2 H2O => CO2 + 2 Ammonium + (-)-Ureidoglycolate in the cytosol. Allantoate amidohydrolase (EC 3.5.3.9), encoded by WP_002516352.1.
- D Arabinose <=> D-Ribulose in the cytosol. L-fucose isomerase (EC 5.3.1.3), encoded by WP_002515191.1.
- L-Arabinose <=> L-Ribulose in the cytosol. L-arabinose isomerase (EC 5.3.1.4), no gene assigned.
- ATP + L-Ribulose => ADP + H+ + L-Ribulose 5-phosphate in the cytosol. L-ribulokinase (L-ribulose) (EC 2.7.1.16), encoded by WP_002512668.1 or WP_002519768.1.
- L-Ribulose 5-phosphate <=> D-Xylulose 5-phosphate in the cytosol. L-ribulose-phosphate 4-epimerase (EC 5.1.3.4), encoded by WP_002517932.1.
- L-Arginine + H2O => L-Citrulline + Ammonium in the cytosol. Arginine deiminase (EC 3.5.3.6), encoded by WP_002515158.1.
- L-ascorbate-6-phosphate + H2O => 3-keto-L-gulonate-6-phosphate + H+ in the cytosol. L-ascorbate 6-phosphate lactonase (EC 3.1.1.-), no gene assigned.
- 3-keto-L-gulonate-6-phosphate + H+ => CO2 + L-Xylulose 5-phosphate in the cytosol. 3-keto-L-gulonate 6-phosphate decarboxylase (EC 4.1.1.85), encoded by WP_002523835.1.
- L-Xylulose 5-phosphate => L-Ribulose 5-phosphate in the cytosol. L-xylulose 5-phosphate 3-epimerase (EC 5.1.3.22), encoded by WP_002517972.1.
- H2O + 6pgg c => D-Glucose 6-phosphate + D-Glucose in the cytosol. 6-phospho-beta-glucosidase, encoded by WP_002515923.1.
- H2O + Cyclic diguanosine monophosphate => H+ + 5-Phosphoguanylyl(3->5)guanosine in the cytosol. 3,5-cyclic-nucleotide phosphodiesterase, encoded by WP_002512833.1 or WP_002515807.1.
- ATP + Deoxyribose => 2-Deoxy-D-ribose 5-phosphate + ADP + H+ in the cytosol. Deoxyribokinase (EC 2.7.1.15), encoded by WP_002516803.1.
- 2-Deoxy-D-ribose 5-phosphate => Acetaldehyde + Glyceraldehyde 3-phosphate in the cytosol. Deoxyribose-phosphate aldolase (EC 4.1.2.4), encoded by WP_002516188.1 or WP_002517775.1.
- D-Tagatose 1,6-biphosphate <=> Dihydroxyacetone phosphate + Glyceraldehyde 3-phosphate in the cytosol. Tagatose-bisphosphate aldolase (EC 4.1.2.40), no gene assigned.
- Dihydroxyacetone phosphate + H2O => Dihydroxyacetone + Phosphate in the cytosol. Alkaline phosphatase (EC 3.1.3.2), no gene assigned.
- 2-Deoxy-D-ribose 1-phosphate <=> 2-Deoxy-D-ribose 5-phosphate in the cytosol. Phosphopentomutase 2 (deoxyribose) (EC 5.4.2.7), no gene assigned.
- H2O + Sucrose 6-phosphate => D-Fructose + D-Glucose 6-phosphate in the cytosol. Beta-fructofuranosidase (EC 3.2.1.26), no gene assigned.
- ATP + D-Fructose 1-phosphate => ADP + D-Fructose 1,6-bisphosphate + H+ in the cytosol. Fructose-1-phosphate kinase (EC 2.7.1.56), encoded by WP_002517521.1.
- L-Galactonate + NAD+ => H+ + NADH + D-Tagaturonate in the cytosol. L-galactonate oxidoreductase (EC 1.1.1.), encoded by WP_002515123.1.
- D-Galacturonate <=> D-Tagaturonate in the cytosol. Glucuronate isomerase (D-galacturonate) (EC 5.3.1.12), encoded by WP_002530879.1.
- Beta D-Galactose => D-Galactose in the periplasm. Aldose-1-epimerase (EC 5.1.3.3), encoded by WP_002516825.1.
- H2O + Melibiose => D-Galactose + D-Glucose in the cytosol. A-galactosidase (melibiose) (EC 3.2.1.22), encoded by WP_002530878.1.
- ATP + D-Galactose <=> ADP + Alpha-D-Galactose 1-phosphate + H+ in the cytosol. Galactokinase (EC 2.7.1.6), encoded by WP_002515823.1 or WP_002518187.1.
- Galactitol 1-phosphate + NAD+ <=> H+ + NADH + D-Tagatose 6-phosphate in the cytosol. Galactitol-1-phosphate dehydrogenase (EC 1.1.1.251, 1.1.1.), no gene assigned.
- ATP + D-Tagatose 6-phosphate => ADP + H+ + D-Tagatose 1,6-biphosphate in the cytosol. Phosphofructokinase (EC 2.7.1.56), encoded by WP_002519750.1 or WP_011183599.1.
- Glycolate + Ubiquinone-8 => Glyoxylate + Ubiquinol-8 in the cytosol. Glycolate oxidase, encoded by WP_002519255.1.
- Glycolate + Menaquinone 8 => Glyoxylate + Menaquinol 8 in the cytosol. Glycolate oxidase, encoded by WP_002519255.1.
- 2-Demethylmenaquinone 8 + Glycolate => 2-Demethylmenaquinol 8 + Glyoxylate in the cytosol. Glycolate oxidase, encoded by WP_002519255.1.
- D-Glucuronate <=> D-Fructuronate in the cytosol. Glucuronate isomerase (D-glucuronate) (EC 5.3.1.12), encoded by WP_002530879.1.
- D-Mannonate + NAD+ <=> D-Fructuronate + H+ + NADH in the cytosol. Mannonate oxidoreductase (EC 1.1.1.57), encoded by WP_002530880.1.
- H+ + Hydroxypyruvate + NADH => (R)-Glycerate + NAD+ in the cytosol. Hydroxypyruvate reductase (NADH) (EC 1.1.1.81), encoded by WP_002513106.1 or WP_002518145.1.
- H+ + Hydroxypyruvate + NADPH => (R)-Glycerate + NADP+ in the cytosol. Hydroxypyruvate reductase (NADPH) (EC 1.1.1.81), encoded by WP_002513106.1.
- Myo-Inositol + NADP+ <=> H+ + NADPH + 2-Inosose in the cytosol. Ketoinositol reductase, encoded by WP_002516663.1 or WP_009640032.1.
- H2O + Lactose => D-Galactose + D-Glucose in the cytosol. B-galactosidase (EC 3.2.1.23), encoded by WP_009640127.1.
- D-Mannonate => 2-Dehydro-3-deoxy-D-gluconate + H2O in the cytosol. D-mannonate hydrolyase (EC 4.2.1.8), encoded by WP_002515832.1.
- 2-Dehydro-3-deoxy-D-gluconate + ATP => 2-Dehydro-3-deoxy-D-gluconate 6-phosphate + ADP + H+ in the cytosol. 2-dehydro-3-deoxygluconokinase (EC 2.7.1.45), encoded by WP_002531184.1.
- D-Mannose 1-phosphate <=> D-Mannose 6-phosphate in the cytosol. Phosphomannomutase (EC 5.4.2.8), encoded by WP_002514806.1 or WP_002515771.1 or WP_002518085.1 or WP_002531243.1.
- H2O + D-Mannose 6-phosphate => D-Mannose + Phosphate in the cytosol. Mannose 6-phosphate phosphatase, encoded by WP_011183855.1.
- ATP + D-Mannose => ADP + H+ + D-Mannose 6-phosphate in the cytosol. Hexokinase (D-mannose:ATP) (EC 2.7.1.7), no gene assigned.
- Alpha-D-Ribose 1-phosphate <=> Alpha-D-Ribose 5-phosphate in the cytosol. Phosphopentomutase (EC 5.4.2, 5.4.2.2, 5.4.2.7), encoded by WP_002515771.1.
- ATP + D-Ribose => ADP + H+ + Alpha-D-Ribose 5-phosphate in the cytosol. Ribokinase (EC 2.7.1.15), encoded by WP_002515739.1.
- UDPglucose <=> UDPgalactose in the cytosol. UDPglucose 4-epimerase (EC 5.1.3.2), encoded by WP_002518589.1.
- D-Xylose <=> D-Xylulose in the cytosol. Xylose isomerase (EC 5.3.1.5), no gene assigned.
- ATP + D-Xylulose => ADP + H+ + D-Xylulose 5-phosphate in the cytosol. Xylulokinase (EC 2.7.1.17), encoded by WP_002512668.1.